One subsystem of SRR9274780.asm1 (Gibbons-Lab/2021_microbiome_course_data), a genome-scale metabolic model of an organism or community that the file does not name: 26 reactions and 11 genes.
The model file names no subsystems; reactions are grouped by the subsystem or pathway that their identifiers have in BiGG, VMH, KEGG or MetaCyc, so a group may be only a fragment of its pathway.

1. Acetyl-CoA carboxylase, EC 6.4.1.2
   Acetyl-CoA + ATP + Bicarbonate → ADP + H+ + Malonyl CoA + Phosphate  (cytosol)
   Genes: k141_117_15 or k141_117_42 or k141_136_30 or k141_67_9 or (k141_117_15 and k141_117_42) or (k141_117_15 and k141_67_9) or (k141_117_42 and k141_136_30) or (k141_29_292 and k141_67_9) or (k141_136_30 and k141_29_292 and k141_67_9)

2. Malonyl-CoA-ACP transacylase, EC 2.3.1.-, 2.3.1.0, 2.3.1.39, 2.3.1.85, 2.3.1.86
   Acyl carrier protein + Malonyl CoA ⇌ Coenzyme A + Malonyl-[acyl-carrier protein]  (cytosol)
   Genes: k141_83_153 or (k141_63_163 and k141_83_153)

3. Acyl-CoA dehydrogenase (hexanoyl-CoA), EC 1.3.99.3
   Flavin adenine dinucleotide oxidized + Hexanoyl-CoA (n-C6:0CoA) ⇌ Flavin adenine dinucleotide reduced + Trans-Hex-2-enoyl-CoA  (cytosol)
   Genes: k141_106_17

4. 3-hydroxyacyl-CoA dehydratase (3-hydroxyhexanoyl-CoA), EC 4.2.1.17, 4.2.1.74
   (S)-3-Hydroxyhexanoyl-CoA ⇌ H2O + Trans-Hex-2-enoyl-CoA  (cytosol)
   Genes: k141_73_127

5. Acyl-CoA dehydrogenase (octanoyl-CoA), EC 1.3.3.6, 1.3.8.7, 1.3.8.8, 1.3.99.-, 1.3.99.3
   Flavin adenine dinucleotide oxidized + Octanoyl-CoA (n-C8:0CoA) ⇌ Flavin adenine dinucleotide reduced + Trans-Oct-2-enoyl-CoA  (cytosol)
   Genes: k141_106_17

6. 3-hydroxyacyl-CoA dehydratase (3-hydroxyoctanoyl-CoA), EC 4.2.1.17, 4.2.1.74
   (S)-3-Hydroxyoctanoyl-CoA ⇌ H2O + Trans-Oct-2-enoyl-CoA  (cytosol)
   Genes: k141_73_127

7. Acyl-CoA dehydrogenase (decanoyl-CoA), EC 1.3.99.3
   Decanoyl-CoA (n-C10:0CoA) + Flavin adenine dinucleotide oxidized ⇌ Trans-Dec-2-enoyl-CoA + Flavin adenine dinucleotide reduced  (cytosol)
   Genes: k141_106_17

8. 3-hydroxyacyl-CoA dehydratase (3-hydroxydecanoyl-CoA), EC 4.2.1.17, 4.2.1.74
   (S)-3-Hydroxydecanoyl-CoA ⇌ Trans-Dec-2-enoyl-CoA + H2O  (cytosol)
   Genes: k141_73_127

9. Acyl-CoA dehydrogenase (dodecanoyl-CoA), EC 1.3.3.6, 1.3.8.7, 1.3.8.8, 1.3.99.-, 1.3.99.3
   Dodecanoyl-CoA (n-C12:0CoA) + Flavin adenine dinucleotide oxidized ⇌ Trans-Dodec-2-enoyl-CoA + Flavin adenine dinucleotide reduced  (cytosol)
   Genes: k141_106_17

10. 3-hydroxyacyl-CoA dehydratase (3-hydroxydodecanoyl-CoA), EC 4.2.1.17, 4.2.1.74
   (S)-3-Hydroxydodecanoyl-CoA ⇌ Trans-Dodec-2-enoyl-CoA + H2O  (cytosol)
   Genes: k141_73_127

11. Acyl-CoA dehydrogenase (tetradecanoyl-CoA), EC 1.3.3.6, 1.3.8.7, 1.3.8.8, 1.3.8.9, 1.3.99.-, 1.3.99.3
   Flavin adenine dinucleotide oxidized + Tetradecanoyl-CoA (n-C14:0CoA) ⇌ Flavin adenine dinucleotide reduced + Trans-Tetradec-2-enoyl-CoA  (cytosol)
   Genes: k141_106_17

12. 3-cis-2-trans-enoyl-CoA isomerase, EC 5.3.3.8
   Tetradecenoyl-CoA (n-C14:1CoA) ⇌ Trans-Tetradec-2-enoyl-CoA  (cytosol)
   Genes: k141_73_127

13. 3-hydroxyacyl-CoA dehydratase (3-hydroxytetradecanoyl-CoA), EC 4.2.1.17, 4.2.1.74
   (S)-3-Hydroxytetradecanoyl-CoA ⇌ H2O + Trans-Tetradec-2-enoyl-CoA  (cytosol)
   Genes: k141_73_127

14. Acyl-CoA dehydrogenase (hexadecanoyl-CoA), EC 1.3.3.6, 1.3.8.7, 1.3.8.8, 1.3.8.9, 1.3.99.-, 1.3.99.3
   Flavin adenine dinucleotide oxidized + Palmitoyl-CoA (n-C16:0CoA) ⇌ Flavin adenine dinucleotide reduced + Trans-Hexadec-2-enoyl-CoA  (cytosol)
   Genes: k141_106_17

15. 3-cis-2-trans-enoyl-CoA isomerase, EC 5.3.3.8
   Hexadecenoyl-CoA (n-C16:1CoA) ⇌ Trans-Hexadec-2-enoyl-CoA  (cytosol)
   Genes: k141_73_127

16. 3-hydroxyacyl-CoA dehydratase (3-hydroxyhexadecanoyl-CoA), EC 4.2.1.17, 4.2.1.74
   (S)-3-Hydroxyhexadecanoyl-CoA ⇌ H2O + Trans-Hexadec-2-enoyl-CoA  (cytosol)
   Genes: k141_73_127

17. Acyl-CoA dehydrogenase (octadecanoyl-CoA)
   Flavin adenine dinucleotide oxidized + Stearoyl-CoA (n-C18:0CoA) ⇌ Flavin adenine dinucleotide reduced + Trans-Octadec-2-enoyl-CoA  (cytosol)
   Genes: k141_106_17

18. 3-cis-2-trans-enoyl-CoA isomerase, EC 5.3.3.8
   Octadecenoyl-CoA (n-C18:1CoA) ⇌ Trans-Octadec-2-enoyl-CoA  (cytosol)
   Genes: k141_73_127

19. 3-hydroxyacyl-CoA dehydratase (3-hydroxyoctadecanoyl-CoA), EC 4.2.1.134, 4.2.1.17
   (S)-3-Hydroxyoctadecanoyl-CoA ⇌ H2O + Trans-Octadec-2-enoyl-CoA  (cytosol)
   Genes: k141_73_127

20. 3-hydroxyacyl-CoA dehydratase (3-hydroxybutanoyl-CoA), EC 4.2.1.150, 4.2.1.17, 4.2.1.55
   (S)-3-Hydroxybutanoyl-CoA ⇌ Crotonoyl-CoA + H2O  (cytosol)
   Genes: k141_73_127

21. Acyl-CoA dehydrogenase (butanoyl-CoA)
   Crotonoyl-CoA + Flavin adenine dinucleotide reduced → Butanoyl-CoA + Flavin adenine dinucleotide oxidized  (cytosol)
   Genes: k141_106_17 or k141_106_19 or k141_106_20

22. Acetyl-CoA C-acyltransferase (butanoyl-CoA) (r), EC 2.3.1.16, 2.3.1.9
   Acetyl-CoA + Butanoyl-CoA ⇌ 3-Oxohexanoyl-CoA + Coenzyme A  (cytosol)

23. Acyl-CoA dehydrogenase (butanoyl-CoA), EC 1.3.3.6, 1.3.8.1, 1.3.8.7, 1.3.99.-, 1.3.99.3
   Butanoyl-CoA + Flavin adenine dinucleotide oxidized → Crotonoyl-CoA + Flavin adenine dinucleotide reduced  (cytosol)
   Genes: k141_106_17

24. Acetyl-CoA C-acyltransferase (3-oxovaleryl-CoA)
   Acetyl-CoA + Propanoyl-CoA ⇌ 3-Ocopentanoyl-CoA + Coenzyme A  (cytosol)

25. 3-hydroxyacyl-CoA dehydrogenase (3-hydroxyacyl-CoA dehydrogenase (3-oxovaleryl-CoA))
   3-Ocopentanoyl-CoA + H+ + Nicotinamide adenine dinucleotide - reduced ⇌ 3-Hydroxypentoyl-CoA + Nicotinamide adenine dinucleotide  (cytosol)

26. 3-hydroxyacyl-CoA dehydratase (3-hydroxypentanoyl-CoA)
   3-Hydroxypentoyl-CoA ⇌ H2O + Pent-2-enoyl-CoA  (cytosol)
   Genes: k141_73_127

Subsystem: Membrane Lipid Metabolism